Arginine and proline metabolism in Vibrio alginolyticus NBRC 15630 = ATCC 17749
Subsystem of KBase model GCF_000354175.2, a genome-scale metabolic model of Vibrio alginolyticus NBRC 15630 = ATCC 17749. It holds 32 reactions and 30 genes.
The model file names no subsystems; reactions are grouped by the subsystem or pathway that their identifiers have in BiGG, VMH, KEGG or MetaCyc, so a group may be only a fragment of its pathway.

1. trans-4-Hydroxy-L-proline 2-epimerase (rxn02360_c0), EC 5.1.1.8
   trans-4-Hydroxy-L-proline <-> cis-4-Hydroxy-D-proline  (cytosol)
   Genes: N646_RS01745

2. N2-succinyl-L-ornithine:2-oxoglutarate 5-aminotransferase (rxn02944_c0), EC 2.6.1.13, 2.6.1.81
   2-Oxoglutarate + N2-Succinyl-L-ornithine <-> L-Glutamate + N-Succinyl-L-glutamate 5-semialdehyde  (cytosol)
   Genes: N646_RS09315

3. ATP:L-glutamate 5-phosphotransferase (rxn00179_c0), EC 2.7.2.11
   ATP + L-Glutamate <-> ADP + L-Glutamyl 5-phosphate  (cytosol)
   Genes: N646_RS14065

4. L-glutamate-5-semialdehyde:NADP+ 5-oxidoreductase (phosphorylating) (rxn02373_c0), EC 1.2.1.41
   NADPH + H+ + L-Glutamyl 5-phosphate -> NADP + Phosphate + L-Glutamate5-semialdehyde  (cytosol)
   Genes: N646_RS14070

5. L-glutamate 5-semialdehyde dehydratase (spontaneous) (rxn02374_c0)
   L-Glutamate5-semialdehyde -> H2O + H+ + 1-Pyrroline-5-carboxylate  (cytosol)

6. Proline dehydrogenase (rxn09188_c0), EC 1.5.99.8
   FAD + L-Proline <-> FADH2 + 1-Pyrroline-5-carboxylate  (cytosol)
   Genes: N646_RS17040

7. L-Proline:NADP+ 5-oxidoreductase (rxn00931_c0), EC 1.5.1.2
   NADP + L-Proline <-> NADPH + 2 H+ + 1-Pyrroline-5-carboxylate  (cytosol)
   Genes: N646_RS08275

8. L-Proline:NAD+ 5-oxidoreductase (rxn00929_c0), EC 1.5.1.2
   NAD + L-Proline <-> NADH + 2 H+ + 1-Pyrroline-5-carboxylate  (cytosol)
   Genes: N646_RS08275

9. L-Glutamate 5-semialdehyde:NAD+ oxidoreductase (rxn00183_c0), EC 1.2.1.88, 1.5.1.12
   H2O + NAD + L-Glutamate5-semialdehyde -> NADH + L-Glutamate + 2 H+  (cytosol)
   Genes: N646_RS17040

10. Acetyl-CoA:L-glutamate N-acetyltransferase (rxn00192_c0), EC 2.3.1.1
   Acetyl-CoA + L-Glutamate -> CoA + H+ + N-Acetyl-L-glutamate  (cytosol)
   Genes: N646_RS09120 and N646_RS07140

11. ATP:N-acetyl-L-glutamate 5-phosphotransferase (rxn01917_c0), EC 2.7.2.8
   ATP + N-Acetyl-L-glutamate <-> ADP + n-acetylglutamyl-phosphate  (cytosol)
   Genes: N646_RS09130

12. N-acetyl-L-glutamate-5-semialdehyde:NADP+ 5-oxidoreductase (phosphrylating) (rxn02465_c0), EC 1.2.1.38
   NADPH + H+ + n-acetylglutamyl-phosphate -> NADP + Phosphate + 2-Acetamido-5-oxopentanoate  (cytosol)
   Genes: N646_RS09135

13. N2-Acetyl-L-ornithine:2-oxoglutarate aminotransferase (rxn01637_c0), EC 2.6.1.11
   2-Oxoglutarate + N-Acetylornithine <-> L-Glutamate + 2-Acetamido-5-oxopentanoate  (cytosol)
   Genes: N646_RS09315

14. N-succinyl-L-glutamate amidohydrolase (rxn00291_c0), EC 3.5.1.96
   H2O + N-Succinyl-L-glutamate <-> L-Glutamate + Succinate  (cytosol)
   Genes: N646_RS01670

15. N-succinyl-L-glutamate 5-semialdehyde:NAD+ oxidoreductase (rxn03422_c0), EC 1.2.1.-, 1.2.1.71
   H2O + NAD + N-Succinyl-L-glutamate 5-semialdehyde -> NADH + 2 H+ + N-Succinyl-L-glutamate  (cytosol)
   Genes: N646_RS09305

16. 1-Pyrroline-4-hydroxy-2-carboxylate aminohydrolase (decyclizing) (rxn01635_c0), EC 3.5.4.22
   NH3 + 2,5-Dioxopentanoate -> H2O + H+ + 1-Pyrroline-4-hydroxy-2-carboxylate  (cytosol)
   Genes: N646_RS01765

17. Spermidine acetyltransferase (N8) (rxn09265_c0), EC 2.3.1.57
   Acetyl-CoA + Spermidine -> CoA + H+ + N8-Acetylspermidine  (cytosol)
   Genes: N646_RS23075

18. gamma-glutamyl-gamma aminobutyric acid dehydrogenase (rxn05127_c0), EC 1.2.1.-
   H2O + NADP + gamma-glutamyl-gamma-butyraldehyde -> NADPH + 2 H+ + gamma-Glutamyl-GABA  (cytosol)
   Genes: N646_RS01955 and N646_RS01975

19. L-Arginine iminohydrolase (rxn00395_c0), EC 3.5.3.6
   H2O + L-Arginine -> NH3 + Citrulline  (cytosol)
   Genes: N646_RS08550

20. L-arginine carboxy-lyase (agmatine-forming) (rxn00405_c0), EC 4.1.1.19
   L-Arginine + H+ -> CO2 + Agmatine  (cytosol)
   Genes: N646_RS17900

21. Agmatine amidinohydrolase (rxn00858_c0), EC 3.5.3.11
   H2O + Agmatine -> Urea + Putrescine  (cytosol)
   Genes: N646_RS17895

22. Agmatine iminohydrolase (rxn01029_c0), EC 3.5.3.12
   H2O + Agmatine -> NH3 + N-Carbamoylputrescine  (cytosol)
   Genes: N646_RS01970

23. succinyl-CoA:L-arginine N2-succinyltransferase (rxn00601_c0), EC 2.3.1.109
   L-Arginine + Succinyl-CoA -> CoA + H+ + N2-Succinyl-L-arginine  (cytosol)
   Genes: N646_RS09310

24. N2-Acetyl-L-ornithine amidohydrolase (rxn00469_c0), EC 3.5.1.14, 3.5.1.16
   H2O + N-Acetylornithine <-> Acetate + Ornithine  (cytosol)
   Genes: N646_RS16405 and N646_RS09140

25. L-ornithine ammonia-lyase (cyclizing; L-proline-forming) (rxn00471_c0), EC 4.3.1.12
   Ornithine -> NH3 + L-Proline  (cytosol)
   Genes: N646_RS01760

26. Carbamoyl-phosphate:L-ornithine carbamoyltransferase (rxn01019_c0), EC 2.1.3.3
   Ornithine + Carbamoylphosphate -> Phosphate + H+ + Citrulline  (cytosol)
   Genes: N646_RS08555

27. L-ornithine carboxy-lyase (putrescine-forming) (rxn00470_c0), EC 4.1.1.17
   Ornithine + H+ -> CO2 + Putrescine  (cytosol)

28. trans-4-Hydroxy-L-proline:(acceptor) oxidoreductase (rxn02359_c0), EC 1.5.-.-
   FAD + trans-4-Hydroxy-L-proline <-> FADH2 + 3-Hydroxy-L-1-pyrroline-5-carboxylate  (cytosol)
   Genes: N646_RS17040

29. 4-Aminobutyraldehyde:NAD+ oxidoreductase (rxn01459_c0), EC 1.2.1.3
   H2O + NADP + 4-Aminobutanal -> NADPH + 2 H+ + GABA  (cytosol)
   Genes: N646_RS03700 and N646_RS20545 and N646_RS15640

30. 4-aminobutanal:NAD+ 1-oxidoreductase (rxn01851_c0), EC 1.2.1.-, 1.2.1.19, 1.2.1.3
   H2O + NAD + 4-Aminobutanal -> NADH + 2 H+ + GABA  (cytosol)
   Genes: N646_RS20545 and N646_RS03700 and N646_RS15640

31. rxn05126 (rxn05126_c0), EC 1.2.1.-
   H2O + NAD + gamma-glutamyl-gamma-butyraldehyde -> NADH + 2 H+ + gamma-Glutamyl-GABA  (cytosol)
   Genes: N646_RS01955 and N646_RS01975

32. Urea-1-carboxylate amidohydrolase (rxn00002_c0), EC 3.5.1.54
   H2O + 3 H+ + Allophanate -> 2 CO2 + 2 NH3  (cytosol)
   Genes: N646_RS21080 and N646_RS21085

Genes: N646_RS01745, N646_RS09315, N646_RS14065, N646_RS09120, N646_RS07140, N646_RS01765, N646_RS23075, N646_RS01955, N646_RS01975, N646_RS08550, N646_RS01760, N646_RS17040, N646_RS17900, N646_RS09310, N646_RS09130, N646_RS08275, N646_RS09305, N646_RS16405, N646_RS09140, N646_RS17895, N646_RS01670, N646_RS03700, N646_RS20545, N646_RS15640, N646_RS14070, N646_RS09135, N646_RS21080, N646_RS21085, N646_RS01970, N646_RS08555